One subsystem of AGORA 1.03 Clostridium hathewayi 12489931, a genome-scale metabolic model of Clostridium hathewayi 12489931: 31 reactions and 35 genes.

reaction | equation | compartment | EC | gene rule | PMID
Cobinamide adenyltransferase | ATP + Cobinamide + proton <=> Adenosyl cobinamide + triphosphate(5-) | cytosol | 2.5.1.17 | g.32467.CDS.948 or g.32467.CDS.548 | -
Adenosyl cobinamide kinase | Adenosyl cobinamide + ATP => Adenosyl cobinamide phosphate + ADP + proton | cytosol | 2.7.1.156 | ((g.32467.CDS.3176)) or ((g.32467.CDS.2577 or g.32467.CDS.1089)) | -
Adenosyl cobinamide phosphate guanyltransferase | Adenosyl cobinamide phosphate + GTP + proton => Adenosine-GDP-cobinamide + Diphosphate | cytosol | 2.7.7.62 | 999412.4.peg.3899 | -
Adenosylcobalamin 5-phosphate synthase | Adenosine-GDP-cobinamide + N1-(alpha-D-ribosyl)-5,6-dimethylbenzimidazole => Adenosylcobalamin + GMP + proton | cytosol | 2.7.8.26 | 999412.4.peg.3926 | -
Adenosyl cobinamide kinase (GTP) | Adenosyl cobinamide + GTP => Adenosyl cobinamide phosphate + GDP + proton | cytosol | - | ((g.32467.CDS.3176)) or ((g.32467.CDS.2577 or g.32467.CDS.1089)) | -
precorrin-8X methylmutase | cobalt-precorrin 8 <=> Cobyrinate | cytosol | 5.4.99.60 | 999412.4.peg.3931 | -
Cob(II)yrinate a,c-diamide synthase (glutamine-hydrolysing) | 2 ATP + Cobyrinate + 2 L-glutamine + Water => 2 ADP + Cob(II)yrinate a,c diamide + 2 L-glutamate(1-) + proton + Diphosphate | cytosol | - | 999412.4.peg.3897 | -
cob(II)yrinic acid a,c-diamide reductase | 2 Cob(II)yrinate a,c diamide + Nicotinamide adenine dinucleotide - reduced => 2 Cob(I)yrinate a,c diamide + proton + Nicotinamide adenine dinucleotide | cytosol | - | 999412.4.peg.2787 or 999412.4.peg.537 or 999412.4.peg.732 | -
cob(I)yrinic acid a,c-diamide adenosyltransferase | ATP + Cob(I)yrinate a,c diamide + proton => Adenosyl cobyrinate diamide + triphosphate(5-) | cytosol | 2.5.1.17 | 999412.4.peg.2787 or 999412.4.peg.537 or 999412.4.peg.732 | -
adenosylcobyric acid synthase (glutamine-hydrolysing) | Adenosyl cobyrinate diamide + 4 ATP + 4 L-glutamine + 4 Water => adenosyl-cobyric acid + 4 ADP + 4 L-glutamate(1-) + 4 proton + 4 hydrogenphosphate | cytosol | 6.3.5.10 | 999412.4.peg.3930 | -
adenosylcobinamide-phosphate synthase | adenosyl-cobyric acid + 1-Aminopropan-2-ol + ATP => Adenosyl cobinamide + ADP + proton + hydrogenphosphate | cytosol | 6.3.1.10 | g.32467.CDS.3610 | -
adenosylcobinamide-phosphate synthase | adenosyl-cobyric acid + D-1-Aminopropan-2-ol O-phosphate + ATP => Adenosyl cobinamide phosphate + ADP + proton + hydrogenphosphate | cytosol | 6.3.1.10 | 999412.4.peg.3928 | -
precorrin-3B C17-methyltransferase | S-Adenosyl-L-methionine + Precorrin 3B => S-Adenosyl-L-homocysteine + 3 proton + Precorrin 4 | cytosol | 2.1.1.131 | g.32467.CDS.3504 | -
S adenosyl L methionine precorrin 1 C methyltransferase | S-Adenosyl-L-methionine + Precorrin 1 <=> S-Adenosyl-L-homocysteine + dihydrosirohydrochlorin | cytosol | - | g.32467.CDS.1985 or g.32467.CDS.1174 | -
S adenosyl L methionine uroporphyrinogen III C methyltransferase | S-Adenosyl-L-methionine + Uroporphyrinogen III <=> S-Adenosyl-L-homocysteine + proton + Precorrin 1 | cytosol | - | g.32467.CDS.1174 or g.32467.CDS.1985 | -
precorrin-2 C20-methyltransferase | S-Adenosyl-L-methionine + dihydrosirohydrochlorin => S-Adenosyl-L-homocysteine + proton + Precorrin 3 A | cytosol | 2.1.1.130 | g.32467.CDS.3146 | -
sirohydrochlorin cobaltochelatase | Co2+ + dihydrosirohydrochlorin => cobalt-precorrin 2 + 3 proton | cytosol | 4.99.1.3 | 999412.4.peg.1181 or 999412.4.peg.2772 | -
precorrin-2 C20-methyltransferase | S-Adenosyl-L-methionine + cobalt-precorrin 2 => S-Adenosyl-L-homocysteine + cobalt-precorrin 3 + proton | cytosol | 2.1.1.151 | 999412.4.peg.3892 | -
precorrin-3B C17-methyltransferase | S-Adenosyl-L-methionine + cobalt-precorrin 3 => S-Adenosyl-L-homocysteine + cobalt-precorrin 4 | cytosol | 2.1.1.131 | 999412.4.peg.3894 or 999412.4.peg.3895 | -
precorrin-4 C11-methyltransferase | S-Adenosyl-L-methionine + cobalt-precorrin 4 => S-Adenosyl-L-homocysteine + cobalt-precorrin 5 + proton | cytosol | 2.1.1.133 | 999412.4.peg.3893 | -
Precorrin-5 C1-methyltransferase, step 1 | cobalt-precorrin 5 + Water => acetaldehyde + Cobalt-precorrin-5b + proton | cytosol | - | g.32467.CDS.3948 | -
Precorrin-5 C1-methyltransferase, step 2 | S-Adenosyl-L-methionine + Cobalt-precorrin-5b => S-Adenosyl-L-homocysteine + cobalt-precorrin 6 | cytosol | - | g.32467.CDS.3035 | -
precorrin-6A reductase | cobalt-precorrin 6 + proton + Nicotinamide adenine dinucleotide phosphate - reduced => cobalt-dihydro-precorrin 6 + Nicotinamide adenine dinucleotide phosphate | cytosol | 1.3.1.54 | 999412.4.peg.3896 | -
precorrin-4 C11-methyltransferase | S-Adenosyl-L-methionine + Precorrin 4 => S-Adenosyl-L-homocysteine + proton + Precorrin 5 | cytosol | 2.1.1.133 | g.32467.CDS.3823 | -
precorrin-6A reductase | proton + Nicotinamide adenine dinucleotide phosphate - reduced + Precorrin 6A => Nicotinamide adenine dinucleotide phosphate + Precorrin 6B | cytosol | 1.3.1.54 | g.32467.CDS.3372 | -
precorrin-8X methylmutase | proton + Precorrin 8 => Hydrogenobyrinate | cytosol | 5.4.99.61 | g.32467.CDS.3513 | -
Hydrogenobyrinate  <=> Hydrogenobyrinate a,c diamide | 2 ATP + 2 L-glutamine + Water + Hydrogenobyrinate => 2 ADP + 2 L-glutamate(1-) + proton + Hydrogenobyrinate a,c diamide + Diphosphate | cytosol | - | g.32467.CDS.3815 | -
alpha-ribazole 5-phosphate phosphatase | N1-(5-Phospho-alpha-D-ribosyl)-5,6-dimethylbenzimidazole + Water => hydrogenphosphate + N1-(alpha-D-ribosyl)-5,6-dimethylbenzimidazole | cytosol | 3.1.3.73 | g.32467.CDS.4566 | -
sirohydrochlorin cobaltochelatase, irreversible | Co2+ + sirohydrochlorin => cobalt-precorrin 2 + proton | cytosol | - | g.32467.CDS.2174 | -
sirohydrochlorin ferrochelatase | Fe2+ + sirohydrochlorin => 3 proton + Siroheme | cytosol | 4.99.1.4 | g.32467.CDS.1174 | -
threonine-phosphate decarboxylase | proton + L-Threonine O-3-phosphate => D-1-Aminopropan-2-ol O-phosphate + carbon dioxide | cytosol | - | g.32467.CDS.3824 | -

Subsystem: Vitamin B12 metabolism